Xylene degradation - Escherichia coli APEC O78 (APEC)
KEGG pathway ecoa00622
Organism: Escherichia coli APEC O78 (APEC) (Prokaryotes > Bacteria > Enterobacteria > Escherichia)
Derived from the reference map by orthology, which does not show that the pathway is active here.
Class: Metabolism > Xenobiotics biodegradation and metabolism

Reactions
* 2-Hydroxy-2,4-pentadienoate => 4-Hydroxy-2-oxopentanoate. 2-Hydroxy-2,4-pentadienoate + H2O <=> 4-Hydroxy-2-oxopentanoate (R02601, EC 4.2.1.80). Catalysed by 2-keto-4-pentenoate hydratase: mhpD (APECO78_05270).
* 4-Hydroxy-2-oxopentanoate => Pyruvate + Acetaldehyde. Acetaldehyde + Pyruvate <=> 4-Hydroxy-2-oxopentanoate (R00750, EC 4.1.3.39). Catalysed by 4-hydroxy 2-oxovalerate aldolase: APECO78_05280.
* Acetaldehyde <=> Acetyl-CoA. Acetaldehyde + CoA + NAD+ <=> Acetyl-CoA + NADH + H+ (R00228, EC 1.2.1.10). Catalysed by acetaldehyde dehydrogenase: APECO78_05275.
* 2-Hydroxy-5-methyl-cis,cis-muconate <=> 2-Oxo-5-methyl-cis-muconate (R05389, EC 5.3.2.6). Catalysed by 4-oxalocrotonate tautomerase: APECO78_11025.

Compounds on the reference map, across all species
Pyruvate; Acetyl-CoA; Acetaldehyde; Propanoyl-CoA; Propanal; 2-Hydroxy-2,4-pentadienoate; Toluate; 2,3-Dihydroxytoluene; 4-Hydroxy-2-oxopentanoate; 2-Hydroxy-6-keto-2,4-heptadienoate; p-Cymene; p-Cumic alcohol; 4-Isopropylbenzaldehyde; p-Cumate; cis-2,3-Dihydroxy-2,3-dihydro-p-cumate; 2,3-Dihydroxy-p-cumate; 2-Hydroxy-3-carboxy-6-oxo-7-methylocta-2,4-dienoate; 2-Hydroxy-6-oxo-7-methylocta-2,4-dienoate; 1,6-Dihydroxy-5-methylcyclohexa-2,4-dienecarboxylate; cis-1,2-Dihydroxy-4-methylcyclohexa-3,5-diene-1-carboxylate; 4-Methylcatechol; 1,2-Dihydroxy-6-methylcyclohexa-3,5-dienecarboxylate; p-Xylene; 4-Methylbenzyl alcohol; p-Tolualdehyde; 2-Hydroxy-5-methyl-cis,cis-muconic semialdehyde; 4-Hydroxy-2-oxohexanoic acid; m-Xylene; 3-Methylbenzaldehyde; m-Methylbenzoate; o-Xylene; 2-Methylbenzyl alcohol; 2-Methylbenzaldehyde; o-Toluate; 3-Methylbenzyl alcohol; 2-Hydroxy-5-methyl-cis,cis-muconate; 2-Oxo-5-methyl-cis-muconate; 2-Hydroxy-cis-hex-2,4-dienoate

Related pathways
* Glycolysis / Gluconeogenesis; Citrate cycle (TCA cycle); Toluene degradation; Propanoate metabolism
